One subsystem of SRR9206083.asm1 (Gibbons-Lab/2021_microbiome_course_data), a genome-scale metabolic model of an organism or community that the file does not name: 8 reactions and 7 genes.
The model file names no subsystems; reactions are grouped by the subsystem or pathway that their identifiers have in BiGG, VMH, KEGG or MetaCyc, so a group may be only a fragment of its pathway.

- H+ + Pyruvate + Thiamine diphosphate → CO2 + Hydroxy ethyl Thiamin diphosphate in the cytosol. Acetolactate synthase (EC 2.2.1.6), encoded by k141_26_30.
- Flavin adenine dinucleotide reduced + Menaquinone 7 → Flavin adenine dinucleotide oxidized + Menaquinol 7 in the cytosol. FADH2 dehydrogenase (menaquinone 7 as acceptor), encoded by k141_110_26.
- Isocitrate + Nicotinamide adenine dinucleotide phosphate ⇌ H+ + Nicotinamide adenine dinucleotide phosphate - reduced + Oxalosuccinate in the cytosol. Isocitrate:NADP+ oxidoreductase (decarboxylating), encoded by k141_54_237.
- H+ + Oxalosuccinate → 2-Oxoglutarate + CO2 in the cytosol. Oxalosuccinate carboxy-lyase (2-oxoglutarate-forming), encoded by k141_54_237.
- ATP + Sedoheptulose 7-phosphate → ADP + Sedoheptulose 1,7-bisphosphate + H+ in the cytosol. Phosphofructokinase (s7p), encoded by k141_54_229.
- H2O + Menaquinone 7 + Pyruvate → Acetate + CO2 + Menaquinol 7 in the cytosol. Pyruvate:menaquinone oxidoreductase, encoded by k141_29_18.
- Acetate + ATP + Coenzyme A → Acetyl-CoA + AMP + Diphosphate in the cytosol. Acetyl-CoA synthetase, encoded by k141_106_9.
- Flavin adenine dinucleotide oxidized + 2 H+ + Menaquinone 7 + Succinate → Flavin adenine dinucleotide reduced + Fumarate + Menaquinol 7 in the cytosol. Succinate dehydrogenase dehydrogenase (menaquinone 8 as acceptor), encoded by k141_24_95.

Subsystem: Energy Production and Conversion